Lactobacillus plantarum strain MHO2.9 (Tjmoutinho/Lactobacillus): Fatty acid biosynthesis
Organism: Lactiplantibacillus plantarum
18 reactions and 5 genes.
The model file names no subsystems; reactions are grouped by the subsystem or pathway that their identifiers have in BiGG, VMH, KEGG or MetaCyc, so a group may be only a fragment of its pathway.

reaction | equation | compartment | EC | gene rule | PMID
Dodecanoyl-[acyl-carrier protein]:malonyl-CoA C-acyltransferase(decarboxylating, oxoacyl- and enoyl-reducing) | NADH + 2 H+ + (2E)-Dodecenoyl-[acp] => NAD + Dodecanoyl-ACP | cytosol | 1.3.1.9, 2.3.1.86 | 1590_._338_._peg_._3041 | -
dodecanoyl-[acyl-carrier-protein]:malonyl-[acyl-carrier-protein] C-acyltransferase (decarboxylating) | Dodecanoyl-ACP + Malonyl-acyl-carrierprotein- => CO2 + 3-oxotetradecanoyl-acp + ACP | cytosol | 2.3.1.179, 2.3.1.180, 2.3.1.41 | (1590_._338_._peg_._1333 or 1590_._338_._peg_._3051) and 1590_._338_._peg_._3047 | -
[Acyl-carrier-protein] acetyltransferase | CoA + H+ + hexadecanoyl-acp <=> Palmitoyl-CoA + ACP | cytosol | - | 1590_._338_._peg_._3049 | -
Malonyl-CoA:[acyl-carrier-protein] S-malonyltransferase | H+ + Malonyl-CoA + ACP <=> CoA + Malonyl-acyl-carrierprotein- | cytosol | 2.3.1.39, 2.3.1.85, 2.3.1.86 | 1590_._338_._peg_._3049 | -
butyryl-[acyl-carrier protein]:malonyl-[acyl-carrier-protein] C-acyltransferase (decarboxylating) | Butyryl-ACP + Malonyl-acyl-carrierprotein- => CO2 + 3-Oxohexanoyl-[acp] + ACP | cytosol | 2.3.1.179, 2.3.1.180, 2.3.1.41 | (1590_._338_._peg_._1333 or 1590_._338_._peg_._3051) and 1590_._338_._peg_._3047 | -
acetyl-CoA:[acyl-carrier-protein] S-acetyltransferase | Acetyl-CoA + ACP <=> CoA + Acetyl-ACP | cytosol | 2.3.1.179, 2.3.1.180, 2.3.1.38 | (1590_._338_._peg_._1333 or 1590_._338_._peg_._3051) and 1590_._338_._peg_._3047 | -
Acyl-[acyl-carrier-protein]:malonyl-[acyl-carrier-protein] C-acyltransferase (decarboxylating) | Malonyl-acyl-carrierprotein- + Acetyl-ACP => CO2 + Acetoacetyl-ACP + ACP | cytosol | 2.3.1.179, 2.3.1.180, 2.3.1.41 | (1590_._338_._peg_._1333 or 1590_._338_._peg_._3051) and 1590_._338_._peg_._3047 | -
hexanoyl-[acyl-carrier protein]:malonyl-[acyl-carrier-protein] C-acyltransferase (decarboxylating) | H+ + Hexanoyl-ACP + Malonyl-acyl-carrierprotein- => CO2 + 3-oxooctanoyl-acp + ACP | cytosol | 2.3.1.179, 2.3.1.180, 2.3.1.41 | (1590_._338_._peg_._1333 or 1590_._338_._peg_._3051) and 1590_._338_._peg_._3047 | -
Decanoyl-[acyl-carrier protein]:malonyl-[acyl-carrier-protein] C-acyltransferase (decarboxylating) | Decanoyl-ACP + Malonyl-acyl-carrierprotein- => CO2 + 3-oxododecanoyl-acp + ACP | cytosol | 2.3.1.179, 2.3.1.180, 2.3.1.41 | (1590_._338_._peg_._1333 or 1590_._338_._peg_._3051) and 1590_._338_._peg_._3047 | -
Tetradecanoyl-[acyl-carrier protein]:malonyl-[acyl-carrier-protein] C-acyltransferase (decarboxylating) | Myristoyl-ACP + Malonyl-acyl-carrierprotein- => CO2 + 3-oxohexadecanoyl-acp + ACP | cytosol | 2.3.1.179, 2.3.1.180, 2.3.1.41 | (1590_._338_._peg_._1333 or 1590_._338_._peg_._3051) and 1590_._338_._peg_._3047 | -
Octanoyl-[acyl-carrier protein]:malonyl-[acyl-carrier-protein] C-acyltransferase (decarboxylating) | Octanoyl-ACP + Malonyl-acyl-carrierprotein- => CO2 + 3-oxodecanoyl-acp + ACP | cytosol | 2.3.1.179, 2.3.1.180, 2.3.1.41 | (1590_._338_._peg_._1333 or 1590_._338_._peg_._3051) and 1590_._338_._peg_._3047 | -
Decanoyl-[acyl-carrier protein]:malonyl-CoA C-acyltransferase(decarboxylating, oxoacyl- and enoyl-reducing) | NADH + 2 H+ + (2E)-Decenoyl-[acp] => NAD + Decanoyl-ACP | cytosol | 1.3.1.9, 2.3.1.86 | 1590_._338_._peg_._3041 | -
Butyryl-[acyl-carrier protein]:malonyl-CoA C-acyltransferase(decarboxylating, oxoacyl- and enoyl-reducing) | NADH + 2 H+ + But-2-enoyl-[acyl-carrier protein] => NAD + Butyryl-ACP | cytosol | 1.3.1.9, 2.3.1.86 | 1590_._338_._peg_._3041 | -
rxn07579 | NADH + H+ + (2E)-Octadecenoyl-[acp] <=> NAD + Stearoyl-[acyl-carrier protein] | cytosol | 1.3.1.-, 1.3.1.9 | 1590_._338_._peg_._3041 | -
Octanoyl-[acyl-carrier protein]:malonyl-CoA C-acyltransferase(decarboxylating, oxoacyl- and enoyl-reducing) | NADH + H+ + (2E)-Octenoyl-[acp] => NAD + Octanoyl-ACP | cytosol | 1.3.1.9, 2.3.1.86 | 1590_._338_._peg_._3041 | -
Hexadecanoyl-[acyl-carrier protein]:malonyl-CoA C-acyltransferase(decarboxylating, oxoacyl- and enoyl-reducing) | NADH + H+ + (2E)-Hexadecenoyl-[acp] => NAD + hexadecanoyl-acp | cytosol | 1.3.1.9, 2.3.1.86 | 1590_._338_._peg_._3041 | -
Tetradecanoyl-[acyl-carrier protein]:malonyl-CoA C-acyltransferase(decarboxylating, oxoacyl- and enoyl-reducing) | NADH + 2 H+ + (2E)-Tetradecenoyl-[acp] => NAD + Myristoyl-ACP | cytosol | 1.3.1.9, 2.3.1.86 | 1590_._338_._peg_._3041 | -
Hexanoyl-[acyl-carrier protein]:malonyl-CoA C-acyltransferase(decarboxylating, oxoacyl- and enoyl-reducing) | NADH + H+ + (2E)-Hexenoyl-[acp] => NAD + Hexanoyl-ACP | cytosol | 1.3.1.9, 2.3.1.86 | 1590_._338_._peg_._3041 | -